Cofactor and Prosthetic Group Biosynthesis in Limosilactobacillus reuteri
Subsystem of Lreu_LR1 (Lactobacillus_reuteri_MM41A_GEM), a genome-scale metabolic model of Limosilactobacillus reuteri. It holds 101 reactions and 108 genes.
The model file names no subsystems; reactions are grouped by the subsystem or pathway that their identifiers have in BiGG, VMH, KEGG or MetaCyc, so a group may be only a fragment of its pathway.

- 5'-Deoxyadenosine + H2O → 5'-deoxyribose + Adenine in the cytosol. 5'-deoxyadenosine nuclosidase, encoded by DKZ20_02110.
- 2-Demethylmenaquinol 8 + S-Adenosyl-L-methionine → S-Adenosyl-L-homocysteine + H+ + Menaquinol 8 in the cytosol. S-adenosylmethione:2-demthylmenaquinole methyltransferase (menaquinone 8) (EC 2.1.1.163), encoded by DKZ20_11315.
- 2-Demethylmenaquinone 8 + S-Adenosyl-L-methionine → S-Adenosyl-L-homocysteine + H+ + Menaquinone 8 in the cytosol. S-adenosylmethione:2-demethylmenaquinone methyltransferase, encoded by DKZ20_11315.
- ATP + Cobinamide + H2O ⇌ Adenosyl cobinamide + Phosphate + Diphosphate in the cytosol. Cobinamide adenyltransferase (EC 2.5.1.17), encoded by DKZ20_03640 or DKZ20_03700.
- Adenosyl cobinamide + ATP → Adenosyl cobinamide phosphate + ADP + H+ in the cytosol. Adenosyl cobinamide kinase (EC 2.7.1.156), encoded by DKZ20_03825.
- Adenosyl cobinamide phosphate + GTP + H+ → Adenosine-GDP-cobinamide + Diphosphate in the cytosol. Adenosyl cobinamide phosphate guanyltransferase (EC 2.7.7.62), encoded by DKZ20_03825.
- ATP + Cob(I)alamin + H+ ⇌ Cobamide coenzyme + Inorganic triphosphate in the cytosol. cob(I)alamin adenosyltransferase (EC 2.5.1.17), encoded by DKZ20_03640 or DKZ20_03700.
- 4-(cytidine 5'-diphospho)-2-C-methyl-D-erythritol + ATP → 2-phospho-4-(cytidine 5'-diphospho)-2-C-methyl-D-erythritol + ADP + H+ in the cytosol. 4-(cytidine 5'-diphospho)-2-C-methyl-D-erythritol kinase (EC 2.7.1.148), encoded by DKZ20_06550.
- 2-Dehydropantoate + H+ + NADPH ⇌ NADP+ + (R)-Pantoate in the cytosol. 2-dehydropantoate 2-reductase (EC 1.1.1.169), encoded by ((DKZ20_07250 or (LLMG_RS06475_missing or DKZ20_07250)) or (lp_2532_missing or DKZ20_07250)) or (DKZ20_07250 or DKZ20_04330).
- ATP + 1-deoxy-D-xylulose → ADP + 1-deoxy-D-xylulose 5-phosphate + H+ in the cytosol. 1-Deoxy-D-xylulose kinase (EC 2.7.1.-), encoded by DKZ20_01420.
- ATP + L-Cysteine + 1-deoxy-D-xylulose 5-phosphate + L-Tyrosine → 4-Hydroxy-benzyl alcohol + 4-Methyl-5-(2-phosphoethyl)-thiazole + L-Alanine + AMP + CO2 + H2O + H+ + Diphosphate in the cytosol. thiazole phosphate synthesis, encoded by DKZ20_07570.
- 2-Methyl-4-amino-5-hydroxymethylpyrimidine diphosphate + 4-Methyl-5-(2-phosphoethyl)-thiazole + H+ → Diphosphate + Thiamin monophosphate in the cytosol. Thiamine-phosphate diphosphorylase (EC 2.5.1.3), encoded by DKZ20_10515.
- L-Alanine + Pyridoxal 5'-phosphate → Pyridoxamine 5'-phosphate + Pyruvate in the cytosol. Alanine transaminase, encoded by b0870_missing or DKZ20_07070.
- Glyceraldehyde 3-phosphate + H+ + Pyruvate → CO2 + 1-deoxy-D-xylulose 5-phosphate in the cytosol. 1-deoxy-D-xylulose 5-phosphate synthase (EC 2.2.1.7), encoded by LAR_RS05685_missing or DKZ20_08035.
- ATP + Dehydroglycine + 1-deoxy-D-xylulose 5-phosphate + H+ + IscS with bound sulfur + NADPH → 4-Methyl-5-(2-phosphoethyl)-thiazole + AMP + CO2 + 2 H2O + IscS sulfur acceptor protein + NADP+ + Diphosphate in the cytosol. Thiazole phosphate synthesis, encoded by DKZ20_08355 and b3990_missing and DKZ20_10755 and DKZ20_02115 and b4407_missing.
- L-Cysteine + IscS sulfur acceptor protein → L-Alanine + IscS with bound sulfur in the cytosol. ISC Cysteine desulfuration, encoded by DKZ20_02115.
- [2Fe-1S] desulfurated iron-sulfur cluster + IscS with bound sulfur + IscU scaffold protein → 4 H+ + IscS sulfur acceptor protein + IscU with bound [2Fe-2S] cluster in the cytosol. ISC [2Fe-2S] regeneration, encoded by b2529_missing and DKZ20_02115.
- FADH2 + 2 Fe2+ + 2 IscS with bound sulfur + IscU with bound [2Fe-2S] cluster → FAD + 6 H+ + 2 IscS sulfur acceptor protein + IscU with two bound [2Fe-2S] clusters in the cytosol. ISC [2Fe-2S] Synthesis II, encoded by DKZ20_02115 and b2529_missing.
- FADH2 + 2 Fe2+ + 2 IscS with bound sulfur + IscU scaffold protein → FAD + 6 H+ + 2 IscS sulfur acceptor protein + IscU with bound [2Fe-2S] cluster in the cytosol. ISC [2Fe-2S] Synthesis, encoded by DKZ20_02115 and b2529_missing.
- IscS with bound sulfur + MoaD Protein with bound AMP + NADH → AMP + IscS sulfur acceptor protein + MoaD Protein with thiocarboxylate + NAD+ in the cytosol. MoaD sulfuration (nadh, assumed), encoded by b0784_missing and DKZ20_02115.
- D-Erythrose 4-phosphate + H2O + NAD+ ⇌ 4-Phospho-D-erythronate + 2 H+ + NADH in the cytosol. Erythrose 4-phosphate dehydrogenase (EC 1.2.1.72), encoded by b2927_missing or DKZ20_04555.
- Hydroxymethylglutathione + NAD+ ⇌ S-Formylglutathione + H+ + NADH in the cytosol. Formaldehyde dehydrogenase (EC 1.1.1.-, 1.1.1.284), encoded by DKZ20_09485.
- Fe2+ + Protoporphyrin → 2 H+ + Protoheme in the cytosol. Ferrochelatase (EC 4.99.1.1), encoded by b2431_missing or DKZ20_05775 or b1019_missing.
- H+ + NADPH + Riboflavin → NADP+ + Reduced riboflavin in the cytosol. flavin reductase (EC 1.5.1.30, 1.5.1.41), encoded by DKZ20_05745.
- ATP + GDP → AMP + H+ + Guanosine 3',5'-bis(diphosphate) in the cytosol. GDP diphosphokinase (EC 2.7.6.5), encoded by b2784_missing or DKZ20_06665.
- H2O + Guanosine 3',5'-bis(diphosphate) → GDP + Diphosphate in the cytosol. Guanosine-3',5'-bis(diphosphate) 3'-diphosphatase (EC 3.1.7.2), encoded by DKZ20_06665.
- ATP [cytosol] + L-Cysteine [cytosol] + L-Glutamate [cytosol] → ADP [cytosol] + gamma-L-Glutamyl-L-cysteine [default] + H+ [cytosol] + Phosphate [cytosol]. gamma-glutamylcysteine synthetase (EC 6.3.2.2), encoded by DKZ20_06320 or lp_2324_missing.
- ATP [cytosol] + gamma-L-Glutamyl-L-cysteine [default] + Glycine [cytosol] → ADP [cytosol] + Reduced glutathione [cytosol] + H+ [cytosol] + Phosphate [cytosol]. glutathione synthase (EC 6.3.2.3), encoded by DKZ20_06320.
- Oxidized glutathione + H+ + NADPH → 2 Reduced glutathione + NADP+ in the cytosol. Glutathione oxidoreductase (EC 1.8.1.7), encoded by lp_0369_missing or DKZ20_02870 or lp_1253_missing or lp_1822_missing. Closed in the default model.
- GTP + H2O → 2-Amino-4-hydroxy-6-(erythro-1,2,3-trihydroxypropyl)dihydropteridine triphosphate + Formate + H+ in the cytosol. GTP cyclohydrolase I (EC 3.5.4.16), encoded by DKZ20_07790.
- 2-Amino-4-hydroxy-6-(erythro-1,2,3-trihydroxypropyl)dihydropteridine triphosphate [cytosol] + H2O [cytosol] → Dihydroneopterin monophosphate [default] + Diphosphate [cytosol]. Dihydroneopterin triphosphate pyrophosphatase (EC 3.6.1.67), encoded by DKZ20_07780.
- ATP + GTP → AMP + Guanosine 3'-diphosphate 5'-triphosphate + H+ in the cytosol. GTP diphosphokinase (EC 2.7.6.5), encoded by (lp_0293_missing or DKZ20_10935 or DKZ20_06665) or (LAR_RS00295_missing or DKZ20_10935 or DKZ20_06665).
- Guanosine 3'-diphosphate 5'-triphosphate + H2O → GTP + Diphosphate in the cytosol. Guanosine 3'-diphosphate 5'-triphosphate 3'-diphosphatase (EC 3.1.7.2), encoded by DKZ20_06665.
- 4-Methyl-5-(2-hydroxyethyl)-thiazole + ATP → 4-Methyl-5-(2-phosphoethyl)-thiazole + ADP + H+ in the cytosol. Hydroxyethylthiazole kinase (EC 2.7.1.50), encoded by DKZ20_10505.
- 4-Amino-5-hydroxymethyl-2-methylpyrimidine + ATP → 4-Amino-2-methyl-5-phosphomethylpyrimidine + ADP + H+ in the cytosol. Hydroxymethylpyrimidine kinase (ATP) (EC 2.7.1.49), encoded by (LLMG_RS02355_missing or DKZ20_10510) or (DKZ20_10510 or b2418_missing).
- 4-Amino-2-methyl-5-phosphomethylpyrimidine + ATP → 2-Methyl-4-amino-5-hydroxymethylpyrimidine diphosphate + ADP in the cytosol. Phosphomethylpyrimidine kinase (EC 2.7.4.7), encoded by LLMG_RS02355_missing or DKZ20_10510.
- 6-hydroxymethyl dihydropterin + ATP → 6-hydroxymethyl-dihydropterin pyrophosphate + AMP + H+ in the cytosol. 6-hydroxymethyl-dihydropterin pyrophosphokinase (EC 2.7.6.3), encoded by DKZ20_07795.
- 4-Aminobenzoate + 6-hydroxymethyl-dihydropterin pyrophosphate → Dihydropteroate + Diphosphate in the cytosol. Dihydropteroate synthase (EC 2.5.1.15), encoded by DKZ20_07775.
- ATP + Dihydropteroate + L-Glutamate → ADP + 7,8-Dihydrofolate + H+ + Phosphate in the cytosol. Dihydrofolate synthase (EC 6.3.2.12, 6.3.2.17), encoded by DKZ20_04600 or DKZ20_07785.
- 7,8-Dihydrofolate + H+ + NADPH ⇌ NADP+ + 5,6,7,8-Tetrahydrofolate in the cytosol. dihydrofolate reductase (EC 1.5.1.3), encoded by DKZ20_01305.
- Isopentenyl diphosphate ⇌ Dimethylallyl diphosphate in the cytosol. Isopentenyl-diphosphate D-isomerase (EC 5.3.3.2), encoded by DKZ20_05215.
- Dimethylallyl diphosphate + Isopentenyl diphosphate → Geranyl diphosphate + Diphosphate in the cytosol. Dimethylallyltranstransferase (EC 2.5.1.1), encoded by DKZ20_07460 or DKZ20_11255.
- Geranyl diphosphate + Isopentenyl diphosphate → Farnesyl diphosphate + Diphosphate in the cytosol. Geranyltranstransferase (EC 2.5.1.10), encoded by DKZ20_07460 or DKZ20_11255.
- Farnesyl diphosphate + 5 Isopentenyl diphosphate → All-trans-Octaprenyl diphosphate + 5 Diphosphate in the cytosol. Octaprenyl pyrophosphate synthase (EC 2.5.1.90), encoded by DKZ20_11255.
- Farnesyl diphosphate + 8 Isopentenyl diphosphate → 8 Diphosphate + Undecaprenyl diphosphate in the cytosol. Undecaprenyl diphosphate synthase (EC 2.5.1.-, 2.5.1.31), encoded by ((LLMG_RS05635_missing and DKZ20_08015) or (DKZ20_11255 and lp_1134_missing and DKZ20_08015)) or (DKZ20_11255 or DKZ20_08015 or DKZ20_07460).
- ATP + Lipoate → Lipoyl-AMP + Diphosphate in the cytosol. Lipoate-ATP adenylate transferase (EC 2.7.7.63, 6.3.1.20), encoded by DKZ20_03930.
- Lipoyl-AMP → AMP + Lipoate (protein bound) in the cytosol. Lipoyl-adenylate protein ligase, encoded by DKZ20_03930.
- 2 H+ + Molybdate + Adenylated molybdopterin → AMP + Copper + H2O + Molybdenum cofactor in the cytosol. Molybdenum cofactor synthase, encoded by DKZ20_08345.
- Molybdenum cofactor + Adenylated molybdopterin → AMP + Bis-molybdenum cofactor + Copper in the cytosol. Bis-molybdenum cofactor synthase, encoded by DKZ20_08345.
- 2 MPT synthase sulfurylated small subunit MoaD SH [default] + Precursor Z in molybdenum cofactor biosynthesis [default] + H2O [cytosol] → 2 MPT synthase small subunit MoaD [default] + 3 H+ [cytosol] + molybdopterin [default]. molybdopterin synthase, encoded by lp_1479_missing and DKZ20_08290.
- H2O + NAD+ → AMP + 2 H+ + NMN in the cytosol. NAD diphosphatase (EC 3.6.1.22, 3.6.1.9), encoded by b3996_missing or DKZ20_02720.
- ATP + H+ + NMN → NAD+ + Diphosphate in the cytosol. Nicotinamide-nucleotide adenylyltransferase (EC 2.7.7.1, 2.7.7.18), encoded by (LLMG_RS01240_missing or DKZ20_03480) or (b4390_missing or DKZ20_03480).
- ATP + NAD+ → ADP + H+ + NADP+ in the cytosol. NAD kinase (EC 2.7.1.23), encoded by DKZ20_10940 or DKZ20_02480.
- ATP + Deamino-NAD+ + Ammonium → AMP + H+ + NAD+ + Diphosphate in the cytosol. NAD synthase (nh3) (EC 6.3.1.5, 6.3.5.1), encoded by DKZ20_04225.
- H2O [cytosol] + Nicotinamide [default] ⇌ Nicotinate [cytosol] + Ammonium [cytosol]. nicotinamidase reversible (EC 3.5.1.19), encoded by DKZ20_07290.
- 5,6-Dimethylbenzimidazole + Nicotinate D-ribonucleotide → N1-(5-Phospho-alpha-D-ribosyl)-5,6-dimethylbenzimidazole + H+ + Nicotinate in the cytosol. Nicotinate-nucleotide dimethylbenzimidazole phosphoribosyltransferase (EC 2.4.2.21), encoded by DKZ20_03845.
- ATP + H+ + Octanoate (n-C8:0) → AMP + Octanoate (protein bound) + Diphosphate in the cytosol. Octanoate non-lipoylated apo domain ligase, encoded by DKZ20_03930.
- H+ + Malonyl acyl carrier protein + Malonyl-CoA methyl ester → CO2 + CoA + 3-Oxo-glutaryl-[acyl-carrier protein] methyl ester in the cytosol. 3-Oxo-glutaryl-[ACP] methyl ester synthase, encoded by DKZ20_09865.
- H+ + NADPH + 3-Oxo-glutaryl-[acyl-carrier protein] methyl ester → 3-Hydroxyglutaryl-[acyl-carrier protein] methyl ester + NADP+ in the cytosol. 3-Oxo-glutaryl-[ACP] methyl ester reductase, encoded by DKZ20_09880.
- 3-Hydroxyglutaryl-[acyl-carrier protein] methyl ester → Enoylglutaryl-[acyl-carrier protein] methyl ester + H2O in the cytosol. 3-Oxo-glutaryl-[ACP] methyl ester dehydratase (EC 4.2.1.59), encoded by DKZ20_09895.
- Enoylglutaryl-[acyl-carrier protein] methyl ester + H+ + NADPH → Glutaryl-[acyl-carrier protein] methyl ester + NADP+ in the cytosol. Enoylglutaryl-[ACP] methyl ester reductase (EC 1.3.1.10), encoded by DKZ20_09915.
- 2-Octaprenyl-6-methoxy-1,4-benzoquinol + S-Adenosyl-L-methionine → 2-Octaprenyl-3-methyl-6-methoxy- 1,4-benzoquinol + S-Adenosyl-L-homocysteine + H+ in the cytosol. 2-Octaprenyl-6-methoxy-benzoquinol methylase (EC 2.1.1.201), encoded by DKZ20_11315.
- H+ + NADPH + 3-Oxo-pimeloyl-[acyl-carrier protein] methyl ester → 3-Hydroxypimeloyl-[acyl-carrier protein] methyl ester + NADP+ in the cytosol. 3-Oxo-pimeloyl-[ACP] methyl ester reductase, encoded by DKZ20_09880.
- 3-Hydroxypimeloyl-[acyl-carrier protein] methyl ester → Enoylpimeloyl-[acyl-carrier protein] methyl ester + H2O in the cytosol. 3-Oxo-pimeloyl-[ACP] methyl ester dehydratase (EC 4.2.1.59), encoded by DKZ20_09895.
- Enoylpimeloyl-[acyl-carrier protein] methyl ester + H+ + NADPH → NADP+ + Pimeloyl-[acyl-carrier protein] methyl ester in the cytosol. Enoylpimeloyl-[ACP] methyl ester reductase (EC 1.3.1.10), encoded by DKZ20_09915.
- 5-Amino-6-(5'-phosphoribitylamino)uracil + H2O → 4-(1-D-Ribitylamino)-5-aminouracil + Phosphate in the cytosol. Pyrimidine phosphatase (EC 3.1.3.-, 3.1.3.104), encoded by DKZ20_10880 or b3812_missing.
- ATP + (R)-Pantothenate → D-4'-Phosphopantothenate + ADP + H+ in the cytosol. Pantothenate kinase (EC 2.7.1.33), encoded by DKZ20_10210.
- D-4'-Phosphopantothenate + CTP + L-Cysteine → N-((R)-4-Phosphopantothenoyl)-L-cysteine + CMP + H+ + Diphosphate in the cytosol. Phosphopantothenate-cysteine ligase (EC 6.3.2.5), encoded by DKZ20_07495.
- N-((R)-4-Phosphopantothenoyl)-L-cysteine + H+ → CO2 + Pantetheine 4'-phosphate in the cytosol. Phosphopantothenoylcysteine decarboxylase (EC 4.1.1.36), encoded by DKZ20_07495.
- ATP + H+ + Pantetheine 4'-phosphate ⇌ Dephospho-CoA + Diphosphate in the cytosol. Pantetheine-phosphate adenylyltransferase (EC 2.7.7.3), encoded by DKZ20_02300.
- ATP + Dephospho-CoA → ADP + CoA + H+ in the cytosol. Dephospho-CoA kinase (EC 2.7.1.24), encoded by DKZ20_03530.
- ATP + Dephospho-CoA → 2'-(5''-triphosphoribosyl)-3'-dephospho-CoA + Adenine in the cytosol. Triphosphoribosyl-dephospho-CoA synthase (EC 2.4.2.52), encoded by DKZ20_07605.
- ATP + Pyridoxamine → ADP + H+ + Pyridoxamine 5'-phosphate in the cytosol. pyridoxal kinase (Pyridoxamine) (EC 2.7.1.35), encoded by DKZ20_10510.
- ATP + Riboflavin → ADP + FMN + H+ in the cytosol. Riboflavin kinase (EC 2.7.1.26), encoded by lp_0850_missing or DKZ20_07955.
- ATP + FMN + H+ → FAD + Diphosphate in the cytosol. FMN adenylyltransferase (EC 2.7.7.2), encoded by DKZ20_07955 or lp_0850_missing.
- FMN + H+ + NADH ⇌ Reduced FMN + NAD+ in the cytosol. FMN reductase (EC 1.5.1.-, 1.5.1.36, 1.5.1.39, 1.5.1.41, 1.5.1.42), encoded by DKZ20_03695.
- ATP + CoA + O-Succinylbenzoate → AMP + Diphosphate + O-Succinylbenzoyl-CoA in the cytosol. O-succinylbenzoate-CoA ligase (EC 6.2.1.26), encoded by DKZ20_05345.
- H+ + O-Succinylbenzoyl-CoA → 1,4-dihydroxy-2-napthoyl-CoA + H2O in the cytosol. 1,4-dihydroxy-2-napthoyl-CoA synthase, encoded by DKZ20_05350.
- O-Succinylbenzoyl-CoA → CoA + 1,4-Dihydroxy-2-naphthoate in the cytosol. Naphthoate synthase (EC 4.1.3.36), encoded by DKZ20_05350.
- H+ + L-Threonine phosphate → D-1-Aminopropan-2-ol O-phosphate + CO2 in the cytosol. Threonine-phosphate decarboxylase (EC 4.1.1.81), encoded by DKZ20_03705.
- 2 H+ + Adenylated molybdopterin + Tungstate → AMP + Copper + H2O + Tungsten binding cofactor in the cytosol. Tungsten pterin cofactor synthase, encoded by DKZ20_08345.
- Adenylated molybdopterin + Tungsten binding cofactor → AMP + Tungsten bispterin cofactor + Copper in the cytosol. Tungsten bispterin cofactor synthase, encoded by DKZ20_08345.
- D-Alanine + Pyridoxal 5'-phosphate → Pyridoxamine 5'-phosphate + Pyruvate in the cytosol. D-alanine transaminase, encoded by DKZ20_07070 or b0870_missing.
- L-Glutamate 1-semialdehyde ⇌ 5-Amino-4-oxopentanoate in the cytosol. Glutamate-1-semialdehyde aminotransferase (EC 5.4.3.8), encoded by DKZ20_03820.
- 2 5-Amino-4-oxopentanoate → 2 H2O + H+ + Porphobilinogen in the cytosol. Porphobilinogen synthase (EC 4.2.1.24), encoded by DKZ20_03815.
- H2O + 4 Porphobilinogen → Hydroxymethylbilane + 4 Ammonium in the cytosol. Hydroxymethylbilane synthase (EC 2.5.1.61, 4.3.1.8), encoded by DKZ20_03810.
- Hydroxymethylbilane → H2O + Uroporphyrinogen III in the cytosol. uroporphyrinogen-III synthase (EC 4.2.1.75), encoded by DKZ20_03840.
- 2 S-Adenosyl-L-methionine + Uroporphyrinogen III → 2 S-Adenosyl-L-homocysteine + Dihydrosirohydrochlorin + H+ in the cytosol. Uroporphyrinogen methyltransferase (EC 2.1.1.107), encoded by DKZ20_03760.
- Dihydrosirohydrochlorin + NAD+ → H+ + NADH + Sirohydrochlorin in the cytosol. Sirohydrochlorin dehydrogenase (NAD) (EC 1.3.1.76), encoded by DKZ20_03760 or DKZ20_03800.
- Fe2+ + Sirohydrochlorin → 3 H+ + Siroheme in the cytosol. Sirohydrochlorin ferrochelatase (EC 4.99.1.4), encoded by DKZ20_03760.
- L-Glutamyl-tRNA(Glu) + H+ + NADPH → L-Glutamate 1-semialdehyde + NADP+ + TRNA (Glu) in the cytosol. Glutamyl-tRNA reductase (EC 1.2.1.70), encoded by DKZ20_03805.
- ATP + L-Glutamate + TRNA (Glu) → AMP + L-Glutamyl-tRNA(Glu) + H+ + Diphosphate in the cytosol. Glutamyl tRNA synthetase (EC 6.1.1, 6.1.1.17, 6.1.1.24), encoded by DKZ20_03310.
- ATP + Pyridoxal → ADP + H+ + Pyridoxal 5'-phosphate in the cytosol. pyridoxal kinase (Pyridoxal) (EC 2.7.1.35), encoded by DKZ20_10510.
- H2O + Pyridoxal 5'-phosphate → Phosphate + Pyridoxal in the cytosol. Pyridoxal 5-phosphate phosphatase (EC 3.1.3.74), encoded by b0766_missing or b0446_missing or b3826_missing or DKZ20_04865.
- [2Fe-1S] desulfurated iron-sulfur cluster + ATP + H2O + SufBCD scaffold complex + SufSE with bound sulfur → ADP + 5 H+ + Phosphate + SufBCD with bound [2Fe-2S] cluster + SufSE sulfur acceptor complex in the cytosol. SUF [2Fe-2S] regeneration, encoded by b1681_missing and b1679_missing and DKZ20_05315 and DKZ20_05325 and DKZ20_05305.
- ATP + FADH2 + 2 Fe2+ + H2O + SufBCD with bound [2Fe-2S] cluster + 2 SufSE with bound sulfur → ADP + FAD + 7 H+ + Phosphate + SufBCD with two bound [2Fe-2S] clusters + 2 SufSE sulfur acceptor complex in the cytosol. SUF [2Fe-2S] Synthesis II, encoded by DKZ20_05325 and DKZ20_05305 and DKZ20_05315 and b1681_missing and b1679_missing.
- FADH2 + 2 H+ + SufBCD with two bound [2Fe-2S] clusters → FAD + SufBCD with bound [4Fe-4S] cluster in the cytosol. SUF [4Fe-4S] Reduction, encoded by b1681_missing and DKZ20_05325 and DKZ20_05305.
- 4 H+ + SufBCD with bound [4Fe-4S] cluster → [4Fe-4S] iron-sulfur cluster + SufBCD scaffold complex in the cytosol. SUF [4Fe-4S] Transfer, encoded by b1684_missing and DKZ20_05325 and b1681_missing and DKZ20_05305.
- ATP + FADH2 + 2 Fe2+ + H2O + SufBCD scaffold complex + 2 SufSE with bound sulfur → ADP + FAD + 7 H+ + Phosphate + SufBCD with bound [2Fe-2S] cluster + 2 SufSE sulfur acceptor complex in the cytosol. SUF [2Fe-2S] Synthesis, encoded by DKZ20_05325 and DKZ20_05305 and DKZ20_05315 and b1681_missing and b1679_missing.
- 4 H+ + SufBCD with bound [2Fe-2S] cluster → [2Fe-2S] iron-sulfur cluster + SufBCD scaffold complex in the cytosol. SUF [2Fe-2S] Transfer, encoded by b1684_missing and DKZ20_05325 and b1681_missing and DKZ20_05305.
- L-Cysteine + SufSE sulfur acceptor complex → L-Alanine + SufSE with bound sulfur in the cytosol. SUF Cysteine desulfuration, encoded by DKZ20_05315 and b1679_missing.

Genes: DKZ20_02110, DKZ20_03825, DKZ20_07070, b0870_missing, DKZ20_11315, DKZ20_08345, DKZ20_03640, DKZ20_03700, DKZ20_06550, DKZ20_01305, DKZ20_04600, DKZ20_07785, DKZ20_05350, DKZ20_07775, DKZ20_07460, DKZ20_11255, DKZ20_07780, DKZ20_03530, DKZ20_07250, LLMG_RS06475_missing, lp_2532_missing, DKZ20_04330, LAR_RS05685_missing, DKZ20_08035, DKZ20_01420, b2927_missing, DKZ20_04555, DKZ20_09915, DKZ20_09485, b2431_missing, DKZ20_05775, b1019_missing, DKZ20_05745, DKZ20_07955, lp_0850_missing, DKZ20_03695, DKZ20_03820, b2784_missing, DKZ20_06665, DKZ20_06320, lp_2324_missing, DKZ20_03805, DKZ20_03310, lp_0369_missing, DKZ20_02870, lp_1253_missing, lp_1822_missing, DKZ20_07790, lp_0293_missing, DKZ20_10935, LAR_RS00295_missing, DKZ20_10505, DKZ20_03810, LLMG_RS02355_missing, DKZ20_10510, b2418_missing, DKZ20_07795, b2529_missing, DKZ20_02115, DKZ20_05215, DKZ20_03930, b0784_missing, lp_1479_missing, DKZ20_08290, b3996_missing, DKZ20_02720, DKZ20_10940, DKZ20_02480, DKZ20_04225, LLMG_RS01240_missing, DKZ20_03480, b4390_missing, DKZ20_07290, DKZ20_03845, DKZ20_09895, DKZ20_09880, DKZ20_09865, DKZ20_10880, b3812_missing, DKZ20_10210, DKZ20_03815, DKZ20_07495, DKZ20_02300, b0766_missing, b0446_missing, b3826_missing, DKZ20_04865, b1681_missing, b1679_missing, DKZ20_05315, DKZ20_05325, DKZ20_05305, b1684_missing, DKZ20_03760, DKZ20_03800, DKZ20_05345, DKZ20_03705, DKZ20_07570, DKZ20_08355, b3990_missing, DKZ20_10755, b4407_missing, DKZ20_10515, DKZ20_07605, LLMG_RS05635_missing, DKZ20_08015, lp_1134_missing, DKZ20_03840